AGORA2 Escherichia coli OK1180: Fatty acid synthesis
Organism: Escherichia coli OK1180
126 reactions and 8 genes.

- 2-methylpropionyl-ACP,isobutyryl-ACP + H+ + Malonyl-[acyl-carrier protein] → 4-methyl-3-oxo-pentanoyl-ACP + acyl carrier protein + CO2 in the cytosol. 2-methylpropionyl-ACPmalonyl-[acyl-carrier-protein] C-acyltransferase (decarboxylating) (EC 2.3.1.41), encoded by ECOK1180_RS02125 and ECOK1180_RS02105. MetaNetX MNXR47568.
- 4-methyl-3-oxo-pentanoyl-ACP + H+ + NADPH ⇌ 4-methyl-3-hydroxy-pentanoyl-ACP + NADP+ in the cytosol. 4-methyl-3-oxo-pentanoyl-ACPNADP+ oxidoreductase (EC 1.1.1.100), encoded by ECOK1180_RS02115. MetaNetX MNXR27684.
- 3-methylbutanoyl-ACP,isovaleryl-ACP + H+ + Malonyl-[acyl-carrier protein] → 5-methyl-3-oxo-hexanoyl-ACP + acyl carrier protein + CO2 in the cytosol. 3-methylbutanoyl-ACPmalonyl-[acyl-carrier-protein] C-acyltransferase (decarboxylating) (EC 2.3.1.41), encoded by ECOK1180_RS02125 and ECOK1180_RS02105. MetaNetX MNXR47561.
- 5-methyl-3-oxo-hexanoyl-ACP + H+ + NADPH ⇌ 5-methyl-3-hydroxy-hexanoyl-ACP + NADP+ in the cytosol. 5-methyl-3-oxo-hexanoyl-ACPNADP+ oxidoreductase (EC 1.1.1.100), encoded by ECOK1180_RS02115. MetaNetX MNXR27659.
- 5-methyl-3-hydroxy-hexanoyl-ACP → 5-methyl-trans-hex-2-enoyl-ACP + H2O in the cytosol. 5-methyl-3-hydroxy-hexanoyl-ACP hydro-lyase (EC 4.2.1.59), no gene assigned. MetaNetX MNXR27660.
- 5-methyl-trans-hex-2-enoyl-ACP + H+ + NADH → 5-methyl-hexanoyl-ACP + NAD+ in the cytosol. 5-methyl-trans-hex-2-enoyl-ACPNAD+ oxidoreductase (A-specific) (EC 1.3.1.9), encoded by ECOK1180_RS19085. MetaNetX MNXR27713.
- 5-methyl-hexanoyl-ACP + H+ + Malonyl-[acyl-carrier protein] → 7-methyl-3-oxo-octanoyl-ACP + acyl carrier protein + CO2 in the cytosol. 5-methyl-hexanoyl-ACPmalonyl-[acyl-carrier-protein] C-acyltransferase (decarboxylating) (EC 2.3.1.41), encoded by ECOK1180_RS02125 and ECOK1180_RS02105. MetaNetX MNXR47562.
- 7-methyl-3-oxo-octanoyl-ACP + H+ + NADPH ⇌ 7-methyl-3-hydroxy-octanoyl-ACP + NADP+ in the cytosol. 7-methyl-3-oxo-octanoyl-ACPNADP+ oxidoreductase (EC 1.1.1.100), encoded by ECOK1180_RS02115. MetaNetX MNXR27663.
- 7-methyl-3-hydroxy-octanoyl-ACP → 7-methyl-trans-oct-2-enoyl-ACP + H2O in the cytosol. 7-methyl-3-hydroxy-octanoyl-ACP hydro-lyase (EC 4.2.1.59), no gene assigned. MetaNetX MNXR27664.
- 7-methyl-trans-oct-2-enoyl-ACP + H+ + NADH → 7-methyl-octanoyl-ACP + NAD+ in the cytosol. 7-methyl-trans-oct-2-enoyl-ACPNAD+ oxidoreductase (A-specific) (EC 1.3.1.9), encoded by ECOK1180_RS19085. MetaNetX MNXR27714.
- 7-methyl-octanoyl-ACP + H+ + Malonyl-[acyl-carrier protein] → 9-methyl-3-oxo-decanoyl-ACP + acyl carrier protein + CO2 in the cytosol. 7-methyl-octanoyl-ACPmalonyl-[acyl-carrier-protein] C-acyltransferase (decarboxylating) (EC 2.3.1.41), encoded by ECOK1180_RS02125 and ECOK1180_RS02105. MetaNetX MNXR47563.
- 9-methyl-3-oxo-decanoyl-ACP + H+ + NADPH ⇌ 9-methyl-3-hydroxy-decanoyl-ACP + NADP+ in the cytosol. 9-methyl-3-oxo-decanoyl-ACPNADP+ oxidoreductase (EC 1.1.1.100), encoded by ECOK1180_RS02115. MetaNetX MNXR27667.
- 9-methyl-3-hydroxy-decanoyl-ACP → 9-methyl-trans-dec-2-enoyl-ACP + H2O in the cytosol. 9-methyl-3-hydroxy-decanoyl-ACP hydro-lyase (EC 4.2.1.59), no gene assigned. MetaNetX MNXR27668.
- 9-methyl-trans-dec-2-enoyl-ACP + H+ + NADH → 9-methyl-decanoyl-ACP + NAD+ in the cytosol. 9-methyl-trans-dec-2-enoyl-ACPNAD+ oxidoreductase (A-specific) (EC 1.3.1.9), encoded by ECOK1180_RS19085. MetaNetX MNXR27715.
- 9-methyl-decanoyl-ACP + H+ + Malonyl-[acyl-carrier protein] → 11-methyl-3-oxo-dodecanoyl-ACP + acyl carrier protein + CO2 in the cytosol. 9-methyl-decanoyl-ACPmalonyl-[acyl-carrier-protein] C-acyltransferase (decarboxylating) (EC 2.3.1.41), encoded by ECOK1180_RS02125 and ECOK1180_RS02105. MetaNetX MNXR47564.
- 11-methyl-3-oxo-dodecanoyl-ACP + H+ + NADPH ⇌ 11-methyl-3-hydroxy-dodecanoyl-ACP + NADP+ in the cytosol. 11-methyl-3-oxo-dodecanoyl-ACPNADP+ oxidoreductase (EC 1.1.1.100), encoded by ECOK1180_RS02115. MetaNetX MNXR27671.
- 11-methyl-3-hydroxy-dodecanoyl-ACP → 11-methyl-trans-dodec-2-enoyl-ACP + H2O in the cytosol. 11-methyl-3-hydroxy-dodecanoyl-ACP hydro-lyase (EC 4.2.1.59), no gene assigned. MetaNetX MNXR27672.
- 11-methyl-trans-dodec-2-enoyl-ACP + H+ + NADH → 11-methyl-dodecanoyl-ACP + NAD+ in the cytosol. 11-methyl-trans-dodec-2-enoyl-ACPNAD+ oxidoreductase (A-specific) (EC 1.3.1.9), encoded by ECOK1180_RS19085. MetaNetX MNXR27716.
- 11-methyl-dodecanoyl-ACP + H+ + Malonyl-[acyl-carrier protein] → 13-methyl-3-oxo-tetra-decanoyl-ACP + acyl carrier protein + CO2 in the cytosol. 11-methyl-dodecanoyl-ACPmalonyl-[acyl-carrier-protein] C-acyltransferase (decarboxylating) (EC 2.3.1.41), encoded by ECOK1180_RS02125 and ECOK1180_RS02105. MetaNetX MNXR47565.
- 13-methyl-3-oxo-tetra-decanoyl-ACP + H+ + NADPH ⇌ 13-methyl-3-hydroxy-tetra-decanoyl-ACP + NADP+ in the cytosol. 13-methyl-3-oxo-tetra-decanoyl-ACPNADP+ oxidoreductase (EC 1.1.1.100), encoded by ECOK1180_RS02115. MetaNetX MNXR27675.
- 13-methyl-3-hydroxy-tetra-decanoyl-ACP → 13-methyl-trans-tetra-dec-2-enoyl-ACP + H2O in the cytosol. 13-methyl-3-hydroxy-tetra-decanoyl-ACP hydro-lyase (EC 4.2.1.59), no gene assigned. MetaNetX MNXR27676.
- 13-methyl-trans-tetra-dec-2-enoyl-ACP + H+ + NADH → 13-methyl-tetra-decanoyl-ACP + NAD+ in the cytosol. 13-methyl-trans-tetra-dec-2-enoyl-ACPNAD+ oxidoreductase (A-specific) (EC 1.3.1.9), encoded by ECOK1180_RS19085. MetaNetX MNXR27717.
- 13-methyl-tetra-decanoyl-ACP + H+ + Malonyl-[acyl-carrier protein] → 15-methyl-3-oxo-hexa-decanoyl-ACP + acyl carrier protein + CO2 in the cytosol. 13-methyl-tetra-decanoyl-ACPmalonyl-[acyl-carrier-protein] C-acyltransferase (decarboxylating) (EC 2.3.1.41), encoded by ECOK1180_RS02125 and ECOK1180_RS02105. MetaNetX MNXR47566.
- 15-methyl-3-oxo-hexa-decanoyl-ACP + H+ + NADPH ⇌ 15-methyl-3-hydroxy-hexa-decanoyl-ACP + NADP+ in the cytosol. 15-methyl-3-oxo-hexa-decanoyl-ACPNADP+ oxidoreductase (EC 1.1.1.100), encoded by ECOK1180_RS02115. MetaNetX MNXR27679.
- 15-methyl-3-hydroxy-hexa-decanoyl-ACP → 15-methyl-trans-hexa-dec-2-enoyl-ACP + H2O in the cytosol. 15-methyl-3-hydroxy-hexa-decanoyl-ACP hydro-lyase (EC 4.2.1.59), no gene assigned. MetaNetX MNXR27680.
- 15-methyl-trans-hexa-dec-2-enoyl-ACP + H+ + NADH → 15-methyl-hexa-decanoyl-ACP + NAD+ in the cytosol. 15-methyl-trans-hexa-dec-2-enoyl-ACPNAD+ oxidoreductase (A-specific) (EC 1.3.1.9), encoded by ECOK1180_RS19085. MetaNetX MNXR27718.
- 2-methylbutanoyl-ACP,2-methylbutyryl-ACP + H+ + Malonyl-[acyl-carrier protein] → 4-methyl-3-oxo-hexanoyl-ACP + acyl carrier protein + CO2 in the cytosol. 4-methyl-3-oxo-hexanoyl-ACPmalonyl-[acyl-carrier-protein] C-acyltransferase (decarboxylating) (EC 2.3.1.41), encoded by ECOK1180_RS02125 and ECOK1180_RS02105. MetaNetX MNXR47554.
- 4-methyl-3-oxo-hexanoyl-ACP + H+ + NADPH ⇌ 4-methyl-3-hydroxy-hexanoyl-ACP + NADP+ in the cytosol. 4-methyl-3-oxo-hexanoyl-ACPNADP+ oxidoreductase (EC 1.1.1.100), encoded by ECOK1180_RS02115. MetaNetX MNXR27634.
- 4-methyl-3-hydroxy-hexanoyl-ACP → 4-methyl-trans-hex-2-enoyl-ACP + H2O in the cytosol. 4-methyl-3-hydroxy-hexanoyl-ACP hydro-lyase (EC 4.2.1.59), no gene assigned. MetaNetX MNXR27635.
- 4-methyl-trans-hex-2-enoyl-ACP + H+ + NADH → 4-methyl-hexanoyl-ACP + NAD+ in the cytosol. 4-methyl-trans-hex-2-enoyl-ACPNAD+ oxidoreductase (A-specific) (EC 1.3.1.9), encoded by ECOK1180_RS19085. MetaNetX MNXR27707.
- 4-methyl-hexanoyl-ACP + H+ + Malonyl-[acyl-carrier protein] → 6-methyl-3-oxo-octanoyl-ACP + acyl carrier protein + CO2 in the cytosol. 4-methyl-hexanoyl-ACPmalonyl-[acyl-carrier-protein] C-acyltransferase (decarboxylating) (EC 2.3.1.41), encoded by ECOK1180_RS02105 and ECOK1180_RS02125. MetaNetX MNXR47555.
- 6-methyl-3-oxo-octanoyl-ACP + H+ + NADPH ⇌ 6-methyl-3-hydroxy-octanoyl-ACP + NADP+ in the cytosol. 6-methyl-3-oxo-octanoyl-ACPNADP+ oxidoreductase (EC 1.1.1.100), encoded by ECOK1180_RS02115. MetaNetX MNXR27638.
- 6-methyl-3-hydroxy-octanoyl-ACP → 6-methyl-trans-oct-2-enoyl-ACP + H2O in the cytosol. 6-methyl-3-hydroxy-octanoyl-ACP hydro-lyase (EC 4.2.1.59), no gene assigned. MetaNetX MNXR27639.
- 6-methyl-trans-oct-2-enoyl-ACP + H+ + NADH → 6-methyl-octanoyl-ACP + NAD+ in the cytosol. 6-methyl-trans-oct-2-enoyl-ACPNAD+ oxidoreductase (A-specific) (EC 1.3.1.9), encoded by ECOK1180_RS19085. MetaNetX MNXR27708.
- 6-methyl-octanoyl-ACP + H+ + Malonyl-[acyl-carrier protein] → 8-methyl-3-oxo-decanoyl-ACP + acyl carrier protein + CO2 in the cytosol. 6-methyl-octanoyl-ACPmalonyl-[acyl-carrier-protein] C-acyltransferase (decarboxylating) (EC 2.3.1.41), encoded by ECOK1180_RS02125 and ECOK1180_RS02105. MetaNetX MNXR47556.
- 8-methyl-3-oxo-decanoyl-ACP + H+ + NADPH ⇌ 8-methyl-3-hydroxy-decanoyl-ACP + NADP+ in the cytosol. 8-methyl-3-oxo-decanoyl-ACPNADP+ oxidoreductase (EC 1.1.1.100), encoded by ECOK1180_RS02115. MetaNetX MNXR27642.
- 8-methyl-3-hydroxy-decanoyl-ACP → 8-methyl-trans-dec-2-enoyl-ACP + H2O in the cytosol. 8-methyl-3-hydroxy-decanoyl-ACP hydro-lyase (EC 4.2.1.59), no gene assigned. MetaNetX MNXR27643.
- 8-methyl-trans-dec-2-enoyl-ACP + H+ + NADH → 8-methyl-decanoyl-ACP + NAD+ in the cytosol. 8-methyl-trans-dec-2-enoyl-ACPNAD+ oxidoreductase (A-specific) (EC 1.3.1.9), encoded by ECOK1180_RS19085. MetaNetX MNXR27709.
- 8-methyl-decanoyl-ACP + H+ + Malonyl-[acyl-carrier protein] → 10-methyl-3-oxo-dodecanoyl-ACP + acyl carrier protein + CO2 in the cytosol. 8-methyl-decanoyl-ACPmalonyl-[acyl-carrier-protein] C-acyltransferase (decarboxylating) (EC 2.3.1.41), encoded by ECOK1180_RS02125 and ECOK1180_RS02105. MetaNetX MNXR47557.
- 10-methyl-3-oxo-dodecanoyl-ACP + H+ + NADPH ⇌ 10-methyl-3-hydroxy-dodecanoyl-ACP + NADP+ in the cytosol. 10-methyl-3-oxo-dodecanoyl-ACPNADP+ oxidoreductase (EC 1.1.1.100), encoded by ECOK1180_RS02115. MetaNetX MNXR27646.
- 10-methyl-3-hydroxy-dodecanoyl-ACP → 10-methyl-trans-dodec-2-enoyl-ACP + H2O in the cytosol. 10-methyl-3-hydroxy-dodecanoyl-ACP hydro-lyase (EC 4.2.1.59), no gene assigned. MetaNetX MNXR27647.
- 10-methyl-trans-dodec-2-enoyl-ACP + H+ + NADH → 10-methyl-dodecanoyl-ACP + NAD+ in the cytosol. 10-methyl-trans-dodec-2-enoyl-ACPNAD+ oxidoreductase (A-specific) (EC 1.3.1.9), encoded by ECOK1180_RS19085. MetaNetX MNXR27710.
- 10-methyl-dodecanoyl-ACP + H+ + Malonyl-[acyl-carrier protein] → 12-methyl-3-oxo-tetra-decanoyl-ACP + acyl carrier protein + CO2 in the cytosol. 10-methyl-dodecanoyl-ACPmalonyl-[acyl-carrier-protein] C-acyltransferase (decarboxylating) (EC 2.3.1.41), encoded by ECOK1180_RS02105 and ECOK1180_RS02125. MetaNetX MNXR47558.
- 12-methyl-3-oxo-tetra-decanoyl-ACP + H+ + NADPH ⇌ 12-methyl-3-hydroxy-tetra-decanoyl-ACP + NADP+ in the cytosol. 12-methyl-3-oxo-tetra-decanoyl-ACPNADP+ oxidoreductase (EC 1.1.1.100), encoded by ECOK1180_RS02115. MetaNetX MNXR27650.
- 12-methyl-3-hydroxy-tetra-decanoyl-ACP → 12-methyl-trans-tetra-dec-2-enoyl-ACP + H2O in the cytosol. 12-methyl-3-hydroxy-tetra-decanoyl-ACP hydro-lyase (EC 4.2.1.59), no gene assigned. MetaNetX MNXR27651.
- 12-methyl-trans-tetra-dec-2-enoyl-ACP + H+ + NADH → 12-methyl-tetra-decanoyl-ACP + NAD+ in the cytosol. 12-methyl-trans-tetra-dec-2-enoyl-ACPNAD+ oxidoreductase (A-specific) (EC 1.3.1.9), encoded by ECOK1180_RS19085. MetaNetX MNXR27711.
- 12-methyl-tetra-decanoyl-ACP + H+ + Malonyl-[acyl-carrier protein] → 14-methyl-3-oxo-hexa-decanoyl-ACP + acyl carrier protein + CO2 in the cytosol. 12-methyl-tetra-decanoyl-ACPmalonyl-[acyl-carrier-protein] C-acyltransferase (decarboxylating) (EC 2.3.1.41), encoded by ECOK1180_RS02105 and ECOK1180_RS02125. MetaNetX MNXR47559.
- 14-methyl-3-oxo-hexa-decanoyl-ACP + H+ + NADPH ⇌ 14-methyl-3-hydroxy-hexa-decanoyl-ACP + NADP+ in the cytosol. 14-methyl-3-oxo-hexa-decanoyl-ACPNADP+ oxidoreductase (EC 1.1.1.100), encoded by ECOK1180_RS02115. MetaNetX MNXR27654.
- 14-methyl-3-hydroxy-hexa-decanoyl-ACP → 14-methyl-trans-hexa-dec-2-enoyl-ACP + H2O in the cytosol. 14-methyl-3-hydroxy-hexa-decanoyl-ACP hydro-lyase (EC 4.2.1.59), no gene assigned. MetaNetX MNXR27655.
- 14-methyl-trans-hexa-dec-2-enoyl-ACP + H+ + NADH → 14-methyl-hexa-decanoyl-ACP + NAD+ in the cytosol. 14-methyl-trans-hexa-dec-2-enoyl-ACPNAD+ oxidoreductase (A-specific) (EC 1.3.1.9), encoded by ECOK1180_RS19085. MetaNetX MNXR27712.
- 10-methyl-trans-undec-2-enoyl-ACP + H+ + NADH → 10-methyl-undecanoyl-ACP + NAD+ in the cytosol. 10-methyl-trans-undec-2-enoyl-ACPNAD+ oxidoreductase (A-specific) (EC 1.3.1.9), encoded by ECOK1180_RS19085. MetaNetX MNXR27722.
- 10-methyl-undecanoyl-ACP + H+ + Malonyl-[acyl-carrier protein] → 12-methyl-3-oxo-tridecanoyl-ACP + acyl carrier protein + CO2 in the cytosol. 10-methyl-undecanoyl-ACPmalonyl-[acyl-carrier-protein] C-acyltransferase (decarboxylating) (EC 2.3.1.41), encoded by ECOK1180_RS02105 and ECOK1180_RS02125. MetaNetX MNXR47572.
- 12-methyl-3-oxo-tridecanoyl-ACP + H+ + NADPH ⇌ 12-methyl-3-hydroxy-tridecanoyl-ACP + NADP+ in the cytosol. 12-methyl-3-oxo-tridecanoyl-ACPNADP+ oxidoreductase (EC 1.1.1.100), encoded by ECOK1180_RS02115. MetaNetX MNXR27700.
- 12-methyl-trans-tridec-2-enoyl-ACP + H+ + NADH → 12-methyl-tridecanoyl-ACP + NAD+ in the cytosol. 12-methyl-trans-tridec-2-enoyl-ACPNAD+ oxidoreductase (A-specific) (EC 1.3.1.9), encoded by ECOK1180_RS19085. MetaNetX MNXR27723.
- 12-methyl-tridecanoyl-ACP + H+ + Malonyl-[acyl-carrier protein] → 14-methyl-3-oxo-pentadecanoyl-ACP + acyl carrier protein + CO2 in the cytosol. 12-methyl-tridecanoyl-ACPmalonyl-[acyl-carrier-protein] C-acyltransferase (decarboxylating) (EC 2.3.1.41), encoded by ECOK1180_RS02105 and ECOK1180_RS02125. MetaNetX MNXR47573.
- 14-methyl-3-oxo-pentadecanoyl-ACP + H+ + NADPH ⇌ 14-methyl-3-hydroxy-pentadecanoyl-ACP + NADP+ in the cytosol. 14-methyl-3-oxo-pentadecanoyl-ACPNADP+ oxidoreductase (EC 1.1.1.100), encoded by ECOK1180_RS02115. MetaNetX MNXR27704.
- 14-methyl-trans-pentadec-2-enoyl-ACP + H+ + NADH → 14-methyl-pentadecanoyl-ACP + NAD+ in the cytosol. 14-methyl-trans-pentadec-2-enoyl-ACPNAD+ oxidoreductase (A-specific) (EC 1.3.1.9), encoded by ECOK1180_RS19085. MetaNetX MNXR27724.
- 4-methyl-trans-pent-2-enoyl-ACP + H+ + NADH → 4-methyl-pentanoyl-ACP + NAD+ in the cytosol. 4-methyl-trans-pent-2-enoyl-ACPNAD+ oxidoreductase (A-specific) (EC 1.3.1.9), encoded by ECOK1180_RS19085. MetaNetX MNXR27719.
- 4-methyl-pentanoyl-ACP + H+ + Malonyl-[acyl-carrier protein] → 6-methyl-3-oxo-heptanoyl-ACP + acyl carrier protein + CO2 in the cytosol. 4-methyl-pentanoyl-ACPmalonyl-[acyl-carrier-protein] C-acyltransferase (decarboxylating) (EC 2.3.1.41), encoded by ECOK1180_RS02125 and ECOK1180_RS02105. MetaNetX MNXR47569.
- 6-methyl-3-oxo-heptanoyl-ACP + H+ + NADPH ⇌ 6-methyl-3-hydroxy-heptanoyl-ACP + NADP+ in the cytosol. 6-methyl-3-oxo-heptanoyl-ACPNADP+ oxidoreductase (EC 1.1.1.100), encoded by ECOK1180_RS02115. MetaNetX MNXR27688.
- 6-methyl-trans-hept-2-enoyl-ACP + H+ + NADH → 6-methyl-heptanoyl-ACP + NAD+ in the cytosol. 6-methyl-trans-hept-2-enoyl-ACPNAD+ oxidoreductase (A-specific) (EC 1.3.1.9), encoded by ECOK1180_RS19085. MetaNetX MNXR27720.
- 6-methyl-heptanoyl-ACP + H+ + Malonyl-[acyl-carrier protein] → 8-methyl-3-oxo-nonanoyl-ACP + acyl carrier protein + CO2 in the cytosol. 6-methyl-heptanoyl-ACPmalonyl-[acyl-carrier-protein] C-acyltransferase (decarboxylating) (EC 2.3.1.41), encoded by ECOK1180_RS02105 and ECOK1180_RS02125. MetaNetX MNXR47570.
- 8-methyl-3-oxo-nonanoyl-ACP + H+ + NADPH ⇌ 8-methyl-3-hydroxy-nonanoyl-ACP + NADP+ in the cytosol. 8-methyl-3-oxo-nonanoyl-ACPNADP+ oxidoreductase (EC 1.1.1.100), encoded by ECOK1180_RS02115. MetaNetX MNXR27692.
- 8-methyl-trans-non-2-enoyl-ACP + H+ + NADH → 8-methyl-nonanoyl-ACP + NAD+ in the cytosol. 8-methyl-trans-non-2-enoyl-ACPNAD+ oxidoreductase (A-specific) (EC 1.3.1.9), encoded by ECOK1180_RS19085. MetaNetX MNXR27721.
- 8-methyl-nonanoyl-ACP + H+ + Malonyl-[acyl-carrier protein] → 10-methyl-3-oxo-undecanoyl-ACP + acyl carrier protein + CO2 in the cytosol. 8-methyl-nonanoyl-ACPmalonyl-[acyl-carrier-protein] C-acyltransferase (decarboxylating) (EC 2.3.1.41), encoded by ECOK1180_RS02105 and ECOK1180_RS02125. MetaNetX MNXR47571.
- 10-methyl-3-oxo-undecanoyl-ACP + H+ + NADPH ⇌ 10-methyl-3-hydroxy-undecanoyl-ACP + NADP+ in the cytosol. 10-methyl-3-oxo-undecanoyl-ACPNADP+ oxidoreductase (EC 1.1.1.100), encoded by ECOK1180_RS02115. MetaNetX MNXR27696.
- 2-Methylprop-2-enoyl-CoA + H2O → (S)-3-Hydroxyisobutyryl-CoA in the cytosol. 3-hydroxyacyl-CoA dehydratase (3-hydroxyisobutyryl-CoA) (EC 4.2.1.17), encoded by ECOK1180_RS07880 or ECOK1180_RS10760. MetaNetX MNXR32870.
- 2-methylcrotonoyl-CoA(4-) + H2O ⇌ (2S,3S)-3-hydroxy-2-methylbutanoyl-CoA(4-) in the cytosol. 2-Methylprop-2-enoyl-CoA (2-Methylbut-2-enoyl-CoA) (EC 4.2.1.17), encoded by ECOK1180_RS10760 or ECOK1180_RS07880. MetaNetX MNXR1873.
- (2S,3S)-3-hydroxy-2-methylbutanoyl-CoA(4-) + NAD+ ⇌ 2-methylacetoacetyl-CoA(4-) + H+ + NADH in the cytosol. 3-hydroxyacyl-CoA dehydrogenase (2-Methylacetoacetyl-CoA) (EC 1.1.1.35), encoded by unknown gene and (ECOK1180_RS10760 or ECOK1180_RS07880). MetaNetX MNXR2909.
- ATP + CoA + tetradecanoate (n-C14:0) → AMP + Diphosphate + Tetradecanoyl-CoA (n-C14:0CoA) in the cytosol. Fatty-Acid- Coenzyme A Ligase (Tetradecanoate) (EC 6.2.1.3), encoded by ECOK1180_RS23090.
- ATP + CoA + Hexadecanoate (n-C16:0) → AMP + Palmitoyl-CoA (n-C16:0CoA) + Diphosphate in the cytosol. C160 Fatty Acid Activation (EC 6.2.1.3), encoded by ECOK1180_RS23090.
- ATP + CoA + Hexadecenoate (n-C16:1) ⇌ AMP + Hexadecenoyl-CoA (n-C16:1CoA) + Diphosphate in the cytosol. Fatty-Acid- Coenzyme A Ligase (Hexadecenoate), encoded by ECOK1180_RS23090. MetaNetX MNXR99156.
- ATP + CoA + octadecanoate (n-C18:0) → AMP + Diphosphate + Stearoyl-CoA (n-C18:0CoA) in the cytosol. C180 Fatty Acid Activation (EC 6.2.1.3), encoded by ECOK1180_RS23090.
- ATP + CoA + octadecenoate (n-C18:1) → AMP + Octadecenoyl-CoA (n-C18:1CoA) + Diphosphate in the cytosol. C181 Fatty Acid Activation (EC 6.2.1.3), encoded by ECOK1180_RS23090.
- ATP + CoA + Fatty acid (Anteiso-C15:0) ⇌ fa4coa,Anteiso-C15:0 CoA Anteisopentadecanoyl-CoA + AMP + Diphosphate in the cytosol. fatty-acid--CoA ligase (ANTEISO15) (EC 6.2.1.3), encoded by ECOK1180_RS23090. MetaNetX MNXR27602.
- ATP + CoA + Fatty acid (Anteiso-C17:0) ⇌ fa12coa,Anteiso-C17:0 CoA Anteisoheptadecanoyl-CoA + AMP + Diphosphate in the cytosol. fatty-acid--CoA ligase (ANTEISO17) (EC 6.2.1.3), encoded by ECOK1180_RS23090. MetaNetX MNXR27605.
- ATP + CoA + Fatty acid (Iso-C14:0) ⇌ AMP + fa1coa,Iso-C14:0 CoA Isotetradecanoyl-CoA + Diphosphate in the cytosol. fatty-acid--CoA ligase (ISO14) (EC 6.2.1.3), encoded by ECOK1180_RS23090. MetaNetX MNXR27601.
- ATP + CoA + Fatty acid (Iso-C15:0) ⇌ AMP + fa3coa,Iso-C15:0 CoA Isopentadecanoyl-CoA + Diphosphate in the cytosol. fatty-acid--CoA ligase (ISO15) (EC 6.2.1.3), encoded by ECOK1180_RS23090. MetaNetX MNXR27603.
- ATP + CoA + Fatty acid (iso-C16:0) ⇌ AMP + fa6coa,Iso-C16:0 CoA Isohexadecanoyl-CoA + Diphosphate in the cytosol. fatty-acid--CoA ligase (ISO16) (EC 6.2.1.3), encoded by ECOK1180_RS23090. MetaNetX MNXR27604.
- ATP + CoA + Fatty acid (Iso-C17:0) ⇌ AMP + fa11coa, Iso-C17:0 CoA Isoheptadecanoyl-CoA + Diphosphate in the cytosol. fatty-acid--CoA ligase (ISO17) (EC 6.2.1.3), encoded by ECOK1180_RS23090. MetaNetX MNXR27606.
- Acetoacetyl-CoA + H+ + NADH ⇌ (S)-3-hydroxybutanoyl-CoA(4-) + NAD+ in the cytosol. 3-hydroxyacyl-CoA dehydrogenase (acetoacetyl-CoA) (EC 1.1.1.35), encoded by unknown gene and (ECOK1180_RS10760 or ECOK1180_RS07880). MetaNetX MNXR2899.
- (S)-3-hydroxybutanoyl-CoA(4-) ⇌ crotonoyl-CoA(4-) + H2O in the cytosol. 3-hydroxyacyl-CoA dehydratase (3-hydroxybutanoyl-CoA) (EC 4.2.1.17), encoded by ECOK1180_RS07880 or ECOK1180_RS10760. MetaNetX MNXR1863.
- 3-Oxohexanoyl-CoA + H+ + NADH ⇌ (S)-3-Hydroxyhexanoyl-CoA + NAD+ in the cytosol. 3-hydroxyacyl-CoA dehydrogenase (3-oxohexanoyl-CoA) (EC 1.1.1.35), encoded by (ECOK1180_RS07880 or ECOK1180_RS10760) and unknown gene. MetaNetX MNXR2901.
- 3-Oxooctanoyl-CoA + H+ + NADH ⇌ (S)-3-Hydroxyoctanoyl-CoA + NAD+ in the cytosol. 3-hydroxyacyl-CoA dehydrogenase (3-oxooctanoyl-CoA) (EC 1.1.1.35), encoded by (ECOK1180_RS10760 or ECOK1180_RS07880) and unknown gene. MetaNetX MNXR2902.
- (S)-3-Hydroxyoctanoyl-CoA ⇌ H2O + trans-Oct-2-enoyl-CoA in the cytosol. 3-hydroxyacyl-CoA dehydratase (3-hydroxyoctanoyl-CoA) (EC 4.2.1.17), encoded by ECOK1180_RS07880 or ECOK1180_RS10760. MetaNetX MNXR1867.
- 3-Oxodecanoyl-CoA + H+ + NADH ⇌ (S)-3-Hydroxydecanoyl-CoA + NAD+ in the cytosol. 3-hydroxyacyl-CoA dehydrogenase (3-oxodecanoyl-CoA) (EC 1.1.1.35), encoded by (ECOK1180_RS07880 or ECOK1180_RS10760) and unknown gene. MetaNetX MNXR2903.
- (S)-3-Hydroxydecanoyl-CoA ⇌ trans-Dec-2-enoyl-CoA + H2O in the cytosol. 3-hydroxyacyl-CoA dehydratase (3-hydroxydecanoyl-CoA) (EC 4.2.1.17), encoded by ECOK1180_RS07880 or ECOK1180_RS10760. MetaNetX MNXR1868.
- 3-Oxododecanoyl-CoA + H+ + NADH ⇌ (S)-3-Hydroxydodecanoyl-CoA + NAD+ in the cytosol. 3-hydroxyacyl-CoA dehydrogenase (3-oxododecanoyl-CoA) (EC 1.1.1.35), encoded by (ECOK1180_RS10760 or ECOK1180_RS07880) and unknown gene. MetaNetX MNXR2904.
- (S)-3-Hydroxydodecanoyl-CoA ⇌ trans-Dodec-2-enoyl-CoA + H2O in the cytosol. 3-hydroxyacyl-CoA dehydratase (3-hydroxydodecanoyl-CoA) (EC 4.2.1.17), encoded by ECOK1180_RS10760 or ECOK1180_RS07880. MetaNetX MNXR1869.
- 3-Oxotetradecanoyl-CoA + H+ + NADH ⇌ (S)-3-Hydroxytetradecanoyl-CoA + NAD+ in the cytosol. 3-hydroxyacyl-CoA dehydrogenase (3-oxotetradecanoyl-CoA) (EC 1.1.1.35), encoded by unknown gene and (ECOK1180_RS07880 or ECOK1180_RS10760). MetaNetX MNXR2905.
- (S)-3-Hydroxytetradecanoyl-CoA ⇌ H2O + trans-Tetradec-2-enoyl-CoA in the cytosol. 3-hydroxyacyl-CoA dehydratase (3-hydroxytetradecanoyl-CoA) (EC 4.2.1.17), encoded by ECOK1180_RS10760 or ECOK1180_RS07880. MetaNetX MNXR1870.
- 3-oxopalmitoyl-CoA(4-) + H+ + NADH ⇌ (S)-3-Hydroxyhexadecanoyl-CoA + NAD+ in the cytosol. 3-hydroxyacyl-CoA dehydrogenase (3-oxohexadecanoyl-CoA) (EC 1.1.1.35), encoded by unknown gene and (ECOK1180_RS10760 or ECOK1180_RS07880). MetaNetX MNXR2906.
- (S)-3-Hydroxyhexadecanoyl-CoA ⇌ H2O + trans-Hexadec-2-enoyl-CoA in the cytosol. 3-hydroxyacyl-CoA dehydratase (3-hydroxyhexadecanoyl-CoA) (EC 4.2.1.17), encoded by ECOK1180_RS07880 or ECOK1180_RS10760. MetaNetX MNXR1871.
- (3S)-3-Hydroxyadipyl-CoA + NAD+ → H+ + NADH + 3-Oxoadipyl-CoA in the cytosol. 3-hydroxyadipyl-CoA dehydrogenase (NADH) (EC 1.1.1.35), encoded by (ECOK1180_RS07880 or ECOK1180_RS10760) and unknown gene. MetaNetX MNXR60328.
- Acetyl-ACP + H+ + Malonyl-[acyl-carrier protein] → acyl carrier protein + Acetoacetyl-ACP + CO2 in the cytosol. beta-ketoacyl-ACP synthase (EC 2.3.1.41), encoded by (ECOK1180_RS02125 and ECOK1180_RS02105) or ECOK1180_RS07795. MetaNetX MNXR83172.
- Acetoacetyl-ACP + H+ + NADPH ⇌ (3R)-3-Hydroxyacyl-[acyl-carrier protein] + NADP+ in the cytosol. 3-oxoacyl-[acyl-carrier-protein] reductase (n-C4:0) (EC 1.1.1.100), encoded by ECOK1180_RS02115. MetaNetX MNXR74285.
- (3R)-3-Hydroxyacyl-[acyl-carrier protein] → But-2-enoyl-[acyl-carrier protein] + H2O in the cytosol. 3-hydroxyacyl-[acyl-carrier-protein] dehydratase (n-C4:0) (EC 4.2.1.59), no gene assigned. MetaNetX MNXR71008.
- But-2-enoyl-[acyl-carrier protein] + H+ + NADH → Butyryl-ACP (n-C4:0ACP) + NAD+ in the cytosol. enoyl-[acyl-carrier-protein] reductase (NADH) (n-C4:0) (EC 1.3.1.9), encoded by ECOK1180_RS19085.
- Butyryl-ACP (n-C4:0ACP) + H+ + Malonyl-[acyl-carrier protein] → 3-Oxohexanoyl-[acyl-carrier protein] + acyl carrier protein + CO2 in the cytosol. 3-oxoacyl-[acyl-carrier-protein] synthase (n-C6:0) (EC 2.3.1.41), encoded by (ECOK1180_RS02125 and ECOK1180_RS02105) or ECOK1180_RS07795. MetaNetX MNXR81385.
- 3-Oxohexanoyl-[acyl-carrier protein] + H+ + NADPH ⇌ (R)-3-Hydroxyhexanoyl-[acyl-carrier protein] + NADP+ in the cytosol. 3-oxoacyl-[acyl-carrier-protein] reductase (n-C6:0) (EC 1.1.1.100), encoded by ECOK1180_RS02115. MetaNetX MNXR68190.
- (R)-3-Hydroxyhexanoyl-[acyl-carrier protein] → H2O + trans-Hex-2-enoyl-[acyl-carrier protein] in the cytosol. 3-hydroxyacyl-[acyl-carrier-protein] dehydratase (n-C6:0) (EC 4.2.1.59), no gene assigned. MetaNetX MNXR68177.
- H+ + NADH + trans-Hex-2-enoyl-[acyl-carrier protein] → Hexanoyl-ACP (n-C6:0ACP) + NAD+ in the cytosol. enoyl-[acyl-carrier-protein] reductase (NADH) (n-C6:0) (EC 1.3.1.9), encoded by ECOK1180_RS19085. MetaNetX MNXR68780.
- H+ + Hexanoyl-ACP (n-C6:0ACP) + Malonyl-[acyl-carrier protein] → 3-Oxooctanoyl-[acyl-carrier protein] + acyl carrier protein + CO2 in the cytosol. 3-oxoacyl-[acyl-carrier-protein] synthase (n-C8:0) (EC 2.3.1.41), encoded by (ECOK1180_RS02125 and ECOK1180_RS02105) or ECOK1180_RS07795. MetaNetX MNXR81386.
- 3-Oxooctanoyl-[acyl-carrier protein] + H+ + NADPH ⇌ (R)-3-Hydroxyoctanoyl-[acyl-carrier protein] + NADP+ in the cytosol. 3-oxoacyl-[acyl-carrier-protein] reductase (n-C8:0) (EC 1.1.1.100), encoded by ECOK1180_RS02115. MetaNetX MNXR68191.
- (R)-3-Hydroxyoctanoyl-[acyl-carrier protein] → H2O + trans-Oct-2-enoyl-[acyl-carrier protein] in the cytosol. 3-hydroxyacyl-[acyl-carrier-protein] dehydratase (n-C8:0) (EC 4.2.1.59), no gene assigned. MetaNetX MNXR68178.
- H+ + NADH + trans-Oct-2-enoyl-[acyl-carrier protein] → NAD+ + Octanoyl-ACP (n-C8:0ACP) in the cytosol. enoyl-[acyl-carrier-protein] reductase (NADH) (n-C8:0) (EC 1.3.1.9), encoded by ECOK1180_RS19085. MetaNetX MNXR68782.
- H+ + Malonyl-[acyl-carrier protein] + Octanoyl-ACP (n-C8:0ACP) → 3-Oxodecanoyl-[acyl-carrier protein] + acyl carrier protein + CO2 in the cytosol. 3-oxoacyl-[acyl-carrier-protein] synthase (n-C10:0) (EC 2.3.1.41), encoded by (ECOK1180_RS02105 and ECOK1180_RS02125) or ECOK1180_RS07795. MetaNetX MNXR81380.
- 3-Oxodecanoyl-[acyl-carrier protein] + H+ + NADPH ⇌ (R)-3-Hydroxydecanoyl-[acyl-carrier protein] + NADP+ in the cytosol. 3-oxoacyl-[acyl-carrier-protein] reductase (n-C10:0) (EC 1.1.1.100), encoded by ECOK1180_RS02115. MetaNetX MNXR68183.
- (R)-3-Hydroxydecanoyl-[acyl-carrier protein] → H2O + trans-Dec-2-enoyl-[acyl-carrier protein] in the cytosol. 3-hydroxyacyl-[acyl-carrier-protein] dehydratase (n-C10:0) (EC 4.2.1.59), no gene assigned. MetaNetX MNXR68167.
- H+ + NADH + trans-Dec-2-enoyl-[acyl-carrier protein] → Decanoyl-ACP (n-C10:0ACP) + NAD+ in the cytosol. enoyl-[acyl-carrier-protein] reductase (NADH) (n-C10:0) (EC 1.3.1.9), encoded by ECOK1180_RS19085. MetaNetX MNXR68768.
- Decanoyl-ACP (n-C10:0ACP) + H+ + Malonyl-[acyl-carrier protein] → 3-Oxododecanoyl-[acyl-carrier protein] + acyl carrier protein + CO2 in the cytosol. 3-oxoacyl-[acyl-carrier-protein] synthase (n-C12:0) (EC 2.3.1.41), encoded by (ECOK1180_RS02125 and ECOK1180_RS02105) or ECOK1180_RS07795. MetaNetX MNXR81381.
- 3-Oxododecanoyl-[acyl-carrier protein] + H+ + NADPH ⇌ (R)-3-Hydroxydodecanoyl-[acyl-carrier protein] + NADP+ in the cytosol. 3-oxoacyl-[acyl-carrier-protein] reductase (n-C12:0) (EC 1.1.1.100), encoded by ECOK1180_RS02115. MetaNetX MNXR68184.
- (R)-3-Hydroxydodecanoyl-[acyl-carrier protein] → H2O + trans-Dodec-2-enoyl-[acyl-carrier protein] in the cytosol. 3-hydroxyacyl-[acyl-carrier-protein] dehydratase (n-C12:0) (EC 4.2.1.59), no gene assigned. MetaNetX MNXR68168.
- H+ + NADH + trans-Dodec-2-enoyl-[acyl-carrier protein] → Dodecanoyl-ACP (n-C12:0ACP) + NAD+ in the cytosol. enoyl-[acyl-carrier-protein] reductase (NADH) (n-C12:0) (EC 1.3.1.9), encoded by ECOK1180_RS19085. MetaNetX MNXR68770.
- Dodecanoyl-ACP (n-C12:0ACP) + H+ + Malonyl-[acyl-carrier protein] → 3-Oxotetradecanoyl-[acyl-carrier protein] + acyl carrier protein + CO2 in the cytosol. 3-oxoacyl-[acyl-carrier-protein] synthase (n-C14:0) (EC 2.3.1.41), encoded by (ECOK1180_RS02105 and ECOK1180_RS02125) or ECOK1180_RS07795. MetaNetX MNXR81382.
- 3-Oxotetradecanoyl-[acyl-carrier protein] + H+ + NADPH ⇌ (R)-3-Hydroxytetradecanoyl-[acyl-carrier protein] + NADP+ in the cytosol. 3-oxoacyl-[acyl-carrier-protein] reductase (n-C14:0) (EC 1.1.1.100), encoded by ECOK1180_RS02115. MetaNetX MNXR68185.
- (R)-3-Hydroxytetradecanoyl-[acyl-carrier protein] → H2O + trans-Tetradec-2-enoyl-[acyl-carrier protein] in the cytosol. 3-hydroxyacyl-[acyl-carrier-protein] dehydratase (n-C14:0) (EC 4.2.1.59), no gene assigned. MetaNetX MNXR68170.
- H+ + NADH + trans-Tetradec-2-enoyl-[acyl-carrier protein] → Myristoyl-ACP (n-C14:0ACP) + NAD+ in the cytosol. enoyl-[acyl-carrier-protein] reductase (NADH) (n-C14:0) (EC 1.3.1.9), encoded by ECOK1180_RS19085. MetaNetX MNXR68773.
- H+ + Malonyl-[acyl-carrier protein] + Myristoyl-ACP (n-C14:0ACP) → 3-Oxohexadecanoyl-[acyl-carrier protein] + acyl carrier protein + CO2 in the cytosol. 3-oxoacyl-[acyl-carrier-protein] synthase (n-C16:0) (EC 2.3.1.41), encoded by (ECOK1180_RS02105 and ECOK1180_RS02125) or ECOK1180_RS07795. MetaNetX MNXR81383.
- 3-Oxohexadecanoyl-[acyl-carrier protein] + H+ + NADPH ⇌ R-3-hydroxypalmitoyl-[acyl-carrier protein] + NADP+ in the cytosol. 3-oxoacyl-[acyl-carrier-protein] reductase (n-C16:0) (EC 1.1.1.100), encoded by ECOK1180_RS02115. MetaNetX MNXR68186.
- R-3-hydroxypalmitoyl-[acyl-carrier protein] → H2O + trans-Hexadec-2-enoyl-[acyl-carrier protein] in the cytosol. 3-hydroxyacyl-[acyl-carrier-protein] dehydratase (n-C16:0) (EC 4.2.1.59), no gene assigned. MetaNetX MNXR68172.
- H+ + NADH + trans-Hexadec-2-enoyl-[acyl-carrier protein] → NAD+ + Palmitoyl-ACP (n-C16:0ACP) in the cytosol. enoyl-[acyl-carrier-protein] reductase (NADH) (n-C16:0) (EC 1.3.1.9), encoded by ECOK1180_RS19085. MetaNetX MNXR74372.
- H+ + Malonyl-[acyl-carrier protein] + Palmitoyl-ACP (n-C16:0ACP) → 3-Oxooctadecanoyl-[acyl-carrier protein] + acyl carrier protein + CO2 in the cytosol. 3-oxoacyl-[acyl-carrier-protein] synthase (n-C18:0) (EC 2.3.1.41), encoded by ECOK1180_RS02105 and ECOK1180_RS02125. MetaNetX MNXR79893.
- 3-Oxooctadecanoyl-[acyl-carrier protein] + H+ + NADPH ⇌ (R)-3-Hydroxyoctadecanoyl-[acyl-carrier protein] + NADP+ in the cytosol. 3-oxoacyl-[acyl-carrier-protein] reductase (n-C18:0) (EC 1.1.1.100), encoded by ECOK1180_RS02115. MetaNetX MNXR27735.
- (R)-3-Hydroxyoctadecanoyl-[acyl-carrier protein] → H2O + trans-octadec-2-enoyl-[acyl-carrier protein] in the cytosol. 3-hydroxyacyl-[acyl-carrier-protein] dehydratase (n-C18:0) (EC 4.2.1.59), no gene assigned. MetaNetX MNXR27736.
- H+ + NADH + trans-octadec-2-enoyl-[acyl-carrier protein] → NAD+ + Octadecanoyl-ACP (n-C18:0ACP) in the cytosol. enoyl-[acyl-carrier-protein] reductase (NADH) (n-C18:0) (EC 1.3.1.9), encoded by ECOK1180_RS19085. MetaNetX MNXR27738.

Genes: ECOK1180_RS02115, ECOK1180_RS02105, ECOK1180_RS02125, ECOK1180_RS07795, ECOK1180_RS19085, ECOK1180_RS07880, ECOK1180_RS10760, ECOK1180_RS23090